MDMAMB_231 (SysBioChalmers/EnzymeConstrained_humanModels): Cholesterol biosynthesis 2
Organism: Homo sapiens
4 reactions and 3 genes.

- 5alpha-cholesta-7,24-dien-3beta-ol + H+ + NADPH → lathosterol + NADP+ in the cytosol. HMR_1533 (EC 1.3.1.72), encoded by DHCR24. PMID 7946524.
- H+ + lathosterol + NADH + O2 → 2 H2O + NAD+ + provitamin D3 in the cytosol. HMR 1557 (EC 1.14.21.6), encoded by SC5D. PMID 11731337, 7946524.
- H+ + NADPH + provitamin D3 → cholesterol + NADP+ in the cytosol. Cholesterol:NADP+ Delta7-Oxidoreductase (EC 1.3.1.21), encoded by DHCR7. PMID 15670717, 7946524, 9465114.
- H+ + lathosterol + NADPH + O2 → 2 H2O + NADP+ + provitamin D3 in the cytosol. HMR_1558 (EC 1.14.21.6), encoded by SC5D. PMID 11731337, 7946524.

Genes: DHCR24, SC5D, DHCR7